AGORA2 Bifidobacterium longum longum BBMN68: genome-scale metabolic model of Bifidobacterium longum longum BBMN68 (version 2.01)
AGORA2 reconstructs the metabolism of human-associated microbes: drafts from KBase/ModelSEED refined with the DEMETER pipeline (Heinken et al. 2023, PMID 36658342).

The model has 1188 reactions, 1045 metabolites and 617 genes. Metabolites by compartment: cytosol 877, extracellular space 168.

Subsystems (reactions, genes):
- Exchange/demand reaction: 191, 102
- Transport, extracellular: 176, 87
- Glycerophospholipid metabolism: 110, 8
- Fatty acid synthesis: 106, 6
- Nucleotide interconversion: 47, 27
- Cell wall biosynthesis: 35, 16
- Valine, leucine, and isoleucine metabolism: 26, 15
- Folate metabolism: 25, 17
- Glycolysis/gluconeogenesis: 22, 21
- Methionine and cysteine metabolism: 21, 19
- Ubiquinone and other terpenoid-quinone biosynthesis: 19, 3
- Citric acid cycle: 18, 8
- Peptide metabolism: 18, 3
- Starch and sucrose metabolism: 18, 11
- Pentose phosphate pathway: 18, 15
- NAD metabolism: 16, 17
- Vitamin B12 metabolism: 15, 0
- Glycine, serine, alanine, and threonine metabolism: 15, 14
- Arginine and proline metabolism: 14, 15
- Pyruvate metabolism: 14, 14
- Aminosugar metabolism: 13, 11
- Thiamine metabolism: 13, 10
- Terpenoid backbone biosynthesis: 13, 7
- Purine synthesis: 12, 10
- Histidine metabolism: 12, 11
- Phenylalanine metabolism: 12, 16
- Plant polysaccharide degradation: 10, 6
- Pyrimidine synthesis: 10, 18
- Lysine metabolism: 9, 9
- Vitamin B6 metabolism: 9, 8
- Tryptophan metabolism: 9, 14
- Pyrimidine catabolism: 9, 7
- CoA synthesis: 8, 5
- Glutamate metabolism: 8, 9
- Bile acid metabolism: 8, 1
- Urea cycle: 7, 4
- Alanine and aspartate metabolism: 7, 13
- Heme synthesis: 7, 1
- Fructose and mannose metabolism: 7, 4
- Galactose metabolism: 7, 9
- Pentose and glucuronate interconversions: 6, 6
- Vitamin B2 metabolism: 6, 8
- Propanoate metabolism: 5, 8
- Reactions with no subsystem: 5, 10
- Glyoxylate and dicarboxylate metabolism: 5, 4
- Purine catabolism: 4, 9
- Nucleotide salvage pathway: 4, 3
- Drug metabolism: 4, 2
- Cholesterol metabolism: 3, 1
- Tyrosine metabolism: 3, 8
- Inositol phosphate metabolism: 3, 1
- Unassigned: 3, 2
- Beta-alanine metabolism: 2, 1
- Fatty acid oxidation: 2, 0
- Biotin metabolism: 2, 3
- Nucleotide sugar metabolism: 2, 2
- Lipopolysaccharide biosynthesis: 2, 3
- tRNA Charging: 2, 1
- Glutathione metabolism: 1, 3
- Benzoate degradation: 1, 1
- Heparan sulfate degradation: 1, 3
- Tetrahydrobiopterin metabolism: 1, 1
- Miscellaneous: 1, 1
- Selenoamino acid metabolism: 1, 1
- Oxidative phosphorylation: 1, 1
- Lipoate metabolism: 1, 1
- ROS detoxification: 1, 1
- Others: 1, 1
- Sulfur metabolism: 1, 1

Biomass reaction biomass345: 0.0030965 10-Formyltetrahydrofolate + 0.0030965 2-Demethylmenaquinone 8 + 0.0030965 5-Methyltetrahydrofolate + 0.0030965 acyl carrier protein + 0.025011 Peptidoglycan polymer (n subunits) + 0.0030965 Adenosylcobalamin + 0.42793 L-alanine + 0.0030965 S-Adenosyl-L-methionine + 0.2467 L-arginine + 0.20083 L-asparagine + 0.20083 L-aspartate + 40.1102 ATP + 0.0030965 calcium(2+) + 0.0030965 Chloride + 0.010648 cardiolipin (tetraoctadecanoyl, n-C18:0) + 0.010648 cardiolipin (14-methyl-hexadecanoyl, anteiso-C17) + 0.010648 cardiolipin (15-methyl-hexadecanoyl, iso-C17) + 0.0030965 Coenzyme A + 0.0030965 Co2+ + 0.084104 CTP + 0.0030965 Cu2+ + 0.076146 L-cysteine + 0.016021 dATP + 0.016021 dCTP + 0.016021 dGTP + DNA replication + 0.016021 dTTP + 0.0030965 Flavin adenine dinucleotide oxidized + 0.0030965 Fe2+ + 0.0030965 Fe3+ + 0.21909 L-glutamine + 0.21909 L-glutamate + 0.50987 Glycine + 0.001806 glycerol teichoic acid (n=45), linked, unsubstituted + 0.001806 glycerol teichoic acid (n=45), linked, D-ala substituted + 0.001806 glycerol teichoic acid (n=45), linked, glucose substituted + 0.0030965 Reduced glutathione + 0.13541 GTP + 35.5403 Water + 0.079264 L-histidine + 0.2418 L-isoleucine + 0.0030965 potassium + 0.37539 L-leucine + 0.28544 L-lysine + 0.1278 L-methionine + 0.0030965 magnesium + 0.0030965 Mn2+ + 0.0030965 Menaquinone 8 + 0.0030965 Nicotinamide adenine dinucleotide + 0.0030965 Nicotinamide adenine dinucleotide phosphate + 0.010648 phosphatidylethanolamine (dioctadecanoyl, n-C18:0) + 0.010648 Phosphatidylethanolamine (14-methyl-hexadecanoyl, anteiso-C17) + 0.010648 Phosphatidylethanolamine (15-methyl-hexadecanoyl, iso-C17) + 0.010648 Phosphatidylglycerol (dioctadecanoyl, n-C18:0) + 0.010648 Phosphatidylglycerol (14-methyl-hexadecanoyl, anteiso-C17) + 0.010648 Phosphatidylglycerol (15-methyl-hexadecanoyl, iso-C17) + 0.15452 L-phenylalanine + 0.0030965 Protoheme + 0.18435 L-proline + Protein biosynthesis + 0.0030965 Putrescine + 0.0030965 Pyridoxal 5-phosphate + 0.0030965 Ubiquinone-8 + 0.0030965 Riboflavin + RNA transcription + 0.17946 L-serine + 0.0030965 Siroheme + 0.0030965 sulfate + 0.0030965 Spermidine + 0.001885 minor teichoic acid (acetylgalactosamine glucose phosphate, n=30) + 0.0030965 5,6,7,8-Tetrahydrofolate + 0.0030965 Thiamine diphosphate + 0.21107 L-threonine + 0.047202 L-tryptophan + 0.12068 L-tyrosine + 0.025011 Undecaprenyl diphosphate + 0.001806 UDP-D-glucuronate + 0.090832 UTP + 0.35223 L-valine + 0.0030965 Zinc => 0.025011 Peptidoglycan polymer (n-1 subunits) + 40 ADP + 0.0030965 apoprotein + Produced biomass + 0.0030965 Cobinamide + 0.0030965 5,6-Dimethylbenzimidazole + 40 proton + 39.9969 hydrogenphosphate + 0.4846 Diphosphate